peptidoglycan maturation (meso-diaminopimelate containing) in an organism or community that the file does not name
Subsystem of filtered-Reactions.tbl (DriesClose/Validation-PaRMMoSaHN), a genome-scale metabolic model of an organism or community that the file does not name. It holds 5 reactions and 2 genes.

- H2O + two linked disacharide pentapeptide murein units (uncrosslinked, middle of chain) <=> D-Alanine + two linked disacharide pentapeptide and tetrapeptide murein units (uncrosslinked, middle of chain) in the cytosol. murein D,D-carboxypeptidase (murein5p5p) (periplasm) (EC 3.4.16.4), encoded by NOEMGP_04665 or NOEMGP_09545.
- D-Alanine + two disacharide linked murein units, tetrapeptide corsslinked tetrapeptide (A2pm->D-ala) (middle of chain) => H2O + two disacharide linked murein units, pentapeptide crosslinked tetrapeptide (A2pm->D-ala) (middle of chain) in the cytosol. murein D,D-carboxypeptidase (murein5px4p) (periplasm) (EC 3.4.16.4), encoded by NOEMGP_04665 or NOEMGP_09545.
- D-Alanine + three disacharide linked murein units (tetrapeptide crosslinked tetrapeptide (A2pm->D-ala) & tetrapeptide corsslinked tetrapeptide (A2pm->D-ala)) (middle of chain) => H2O + three disacharide linked murein units (pentapeptide crosslinked tetrapeptide (A2pm->D-ala) tetrapeptide corsslinked tetrapeptide (A2pm->D-ala)) (middle of chain) in the cytosol. murein D,D-carboxypeptidase (murein5px4px4p) (periplasm) (EC 3.4.16.4), encoded by NOEMGP_04665 or NOEMGP_09545.
- H2O + two linked disacharide pentapeptide and tetrapeptide murein units (uncrosslinked, middle of chain) <=> D-Alanine + two linked disacharide tetrapeptide murein units (uncrosslinked, middle of chain) in the cytosol. murein D,D-carboxypeptidase (murein5p4p) (periplasm) (EC 3.4.16.4), encoded by NOEMGP_04665 or NOEMGP_09545.
- H2O + two linked disacharide pentapeptide and tripeptide murein units (uncrosslinked, middle of chain) <=> D-Alanine + two linked disacharide tetrapeptide and tripeptide murein units (uncrosslinked, middle of chain) in the cytosol. murein D,D-carboxypeptidase (murein5p3p) (periplasm) (EC 3.4.16.4), encoded by NOEMGP_04665 or NOEMGP_09545.

Genes: NOEMGP_04665, NOEMGP_09545